Mismatch repair - Mycobacterium intracellulare subsp. yongonense
KEGG pathway myo03430
Organism: Mycobacterium intracellulare subsp. yongonense (Prokaryotes > Bacteria > Actinomycetota > Mycobacterium)
Derived from the reference map by orthology, which does not show that the pathway is active here.
Class: Genetic Information Processing > Replication and repair

DNA mismatch repair (MMR) is a highly conserved biological pathway that plays a key role in maintaining genomic stability. MMR corrects DNA mismatches generated during DNA replication, thereby preventing mutations from becoming permanent in dividing cells. MMR also suppresses homologous recombination and was recently shown to play a role in DNA damage signaling. Defects in MMR are associated with genome-wide instability, predisposition to certain types of cancer including HNPCC, resistance to certain chemotherapeutic agents, and abnormalities in meiosis and sterility in mammalian systems. The Escherichia coli MMR pathway has been extensively studied and is well characterized. In E. coli, the mismatch-activated MutS-MutL-ATP complex licenses MutH to incise the nearest unmethylated GATC sequence. UvrD and an exonuclease generate a gap. This gap is filled by pol III and DNA ligase. The GATC sites are then methylated by Dam. Several human MMR proteins have been identified based on their homology to E. coli MMR proteins. These include human homologs of MutS and MutL. Although E. coli MutS and MutL proteins are homodimers, human MutS and MutL homologs are heterodimers. The role of hemimethylated dGATC sites as a signal for strand discrimination is not conserved from E. coli to human. Human MMR is presumed to be nick-directed in vivo, and is thought to discriminate daughter and template strands using a strand-specific nick.

Genes:
OEM_51400: hypothetical protein [K03555]
OEM_09580: ATP-dependent DNA helicase PcrA [K03657; EC 5.6.2.4]
OEM_40310: hypothetical protein [K03657; EC 5.6.2.4]
OEM_40350: hypothetical protein [K03657; EC 5.6.2.4]
OEM_11470: exodeoxyribonuclease VII large subunit [K03601; EC 3.1.11.6]
OEM_11460: exodeoxyribonuclease VII small subunit [K03602; EC 3.1.11.6]
OEM_15580: hypothetical protein [K03111]
OEM_00700: single-stranded DNA-binding protein [K03111]
OEM_29910: DNA polymerase III subunit alpha [K02337; EC 2.7.7.7]
OEM_00020: DNA polymerase III subunit beta [K02338; EC 2.7.7.7]
OEM_03460: DNA polymerase III subunit gamma and tau [K02343; EC 2.7.7.7]
OEM_16280: hypothetical protein [K02340; EC 2.7.7.7]
OEM_04390: DNA-directed DNA polymerase III subunit delta [K02341; EC 2.7.7.7]
OEM_03560: DNA polymerase III subunit epsilon [K02342; EC 2.7.7.7]
OEM_20600: hypothetical protein [K02342; EC 2.7.7.7]
OEM_37530: NAD-dependent DNA ligase LigA [K01972; EC 6.5.1.2]
